One subsystem of Path2Models BMID000000142230, a genome-scale metabolic model of Sinorhizobium meliloti (strain BL225C): 7 reactions and 11 genes.
The model assigns no subsystems; reactions are grouped by the KEGG pathway of their KEGG reaction, so a group may be only a fragment of its pathway. Arrows are two-way because the pipeline did not curate directions.

1. Phosphonoacetate phosphonohydrolase, EC 3.11.1.2
   H2O + hydrogen phosphonatoacetate(2-) ⇌ H(+) + acetate + phosphate  (intracellular)
   Genes: SinmeB_0577
   KEGG R00318

2. acetyl-CoA:demethylphosphinothricin N-acetyltransferase, EC 2.3.1.-
   H(+) + CoA + N-acetyl demethylphosphinothricin ⇌ acetyl-CoA(4-) + demethyl-phosphinothricin  (intracellular)
   Genes: SinmeB_1230 or SinmeB_2995
   KEGG R08871

3. (2-Aminoethyl)phosphonate:pyruvate aminotransferase, EC 2.6.1.37
   (2-aminoethyl)phosphonic acid zwitterion + pyruvate ⇌ L-alanine zwitterion + phosphonoacetaldehyde  (intracellular)
   Genes: SinmeB_3693
   KEGG R04152

4. RXN0-6732.c, EC 2.7.8.37
   H(+) + methylphosphonate + ATP ⇌ alpha-D-ribose 1-methylphosphonate 5-triphosphate + adenine  (intracellular)
   Genes: SinmeB_4771 or SinmeB_4774 or SinmeB_4775 or SinmeB_4776
   KEGG R10185

5. RXN0-6733.c, EC 3.6.1.63
   2 H(+) + diphosphate(3-) + alpha-D-ribose 1-methylphosphonate 5-phosphate ⇌ alpha-D-ribose 1-methylphosphonate 5-triphosphate + H2O  (intracellular)
   Genes: SinmeB_3825
   KEGG R10186

6. alpha-D-Ribose 1-methylphosphonate 5-phosphate <=> alpha-D-Ribose-1,2-cyclic-phosphate-5-phosphate + Methane, EC 4.7.1.1
   alpha-D-ribose 1-methylphosphonate 5-phosphate ⇌ kegg_C20440 + methane  (intracellular)
   Genes: SinmeB_4773
   KEGG R10204

7. alpha-D-Ribose-1,2-cyclic-phosphate-5-phosphate + H2O <=> D-Ribose 1,5-bisphosphate, EC 3.1.4.55
   kegg_C20440 + H2O ⇌ alpha-D-ribose 1,5-bisphosphate  (intracellular)
   Genes: SinmeB_1273
   KEGG R10205

Genes: SinmeB_0577, SinmeB_1230, SinmeB_2995, SinmeB_3693, SinmeB_4771, SinmeB_4774, SinmeB_4775, SinmeB_4776, SinmeB_3825, SinmeB_4773, SinmeB_1273

Subsystem: Phosphonate and phosphinate metabolism